Biosynthesis of amino acids - Hemicordylus capensis (graceful crag lizard)
KEGG pathway hcg01230
Organism: Hemicordylus capensis (graceful crag lizard) (Eukaryotes > Animals > Reptiles > Squamata)
Derived from the reference map by orthology, which does not show that the pathway is active here.
Class: Pathway map

This map presents a modular architecture of the biosynthesis pathways of twenty amino acids, which may be viewed as consisting of the core part and its extensions. The core part is the KEGG module for conversion of three-carbon compounds from glyceraldehyde-3P to pyruvate, together with the pathways around serine and glycine. This KEGG module is the most conserved one in the KEGG MODULE database and is found in almost all the completely sequenced genomes. The extensions are the pathways containing the reaction modules RM001, RM033, RM032, and RM002 for biosynthesis of branched-chain amino acids (left) and basic amino acids (bottom), and the pathways for biosynthesis of histidine and aromatic amino acids (top right). It is interesting to note that the so-called essential amino acids that cannot be synthesized in human and other organisms generally appear in these extensions. Furthermore, the bottom extension of basic amino acids appears to be most divergent containing multiple pathways for lysine biosynthesis and multiple gene sets for arginine biosynthesis.

Glycolysis, core module involving three-carbon compounds (module M00002, complete in this genome):
1) Glycerone phosphate <=> D-Glyceraldehyde 3-phosphate. D-Glyceraldehyde 3-phosphate <=> Glycerone phosphate (R01015, EC 5.3.1.1). Catalysed by triosephosphate isomerase (TIM): TPI1 (128342836).
2) D-Glyceraldehyde 3-phosphate <=> 3-Phospho-D-glyceroyl phosphate. D-Glyceraldehyde 3-phosphate + Orthophosphate + NAD+ <=> 3-Phospho-D-glyceroyl phosphate + NADH + H+ (R01061, EC 1.2.1.12). Catalysed by glyceraldehyde 3-phosphate dehydrogenase (phosphorylating): GAPDH (128345912).
3) 3-Phospho-D-glyceroyl phosphate <=> 3-Phospho-D-glycerate. ATP + 3-Phospho-D-glycerate <=> ADP + 3-Phospho-D-glyceroyl phosphate (R01512, EC 2.7.2.3). Catalysed by phosphoglycerate kinase: PGK1 (128335632).
4) 3-Phospho-D-glycerate <=> 2-Phospho-D-glycerate. 2-Phospho-D-glycerate <=> 3-Phospho-D-glycerate (R01518, EC 5.4.2.11). Catalysed by 2,3-bisphosphoglycerate-dependent phosphoglycerate mutase: PGAM2 (128333987), PGAM1 (128352169).
5) 2-Phospho-D-glycerate <=> Phosphoenolpyruvate. 2-Phospho-D-glycerate <=> Phosphoenolpyruvate + H2O (R00658, EC 4.2.1.11). Catalysed by enolase 1/2/3: ENO3 (128329053), ENO1 (128338409), ENO2 (128342824); enolase 4: ENO4 (128349348).
6) Phosphoenolpyruvate => Pyruvate. ATP + Pyruvate <=> ADP + Phosphoenolpyruvate (R00200, EC 2.7.1.40). Catalysed by pyruvate kinase: PKM (128334817); pyruvate kinase isozymes R/L: PKLR (128337174).

Urea cycle (module M00029, complete in this genome):
1) Ammonia => Carbamoyl phosphate. 2 ATP + Ammonia + CO2 + H2O <=> 2 ADP + Orthophosphate + Carbamoyl phosphate (R00149, EC 6.3.4.16). Catalysed by carbamoyl-phosphate synthase (ammonia): CPS1 (128339456), 128340704.
2) Carbamoyl phosphate + L-Ornithine => L-Citrulline. Carbamoyl phosphate + L-Ornithine <=> Orthophosphate + L-Citrulline (R01398, EC 2.1.3.3). Catalysed by ornithine carbamoyltransferase: OTC (128349274).
3) L-Citrulline + L-Aspartate => N-(L-Arginino)succinate. ATP + L-Citrulline + L-Aspartate <=> AMP + Diphosphate + N-(L-Arginino)succinate (R01954, EC 6.3.4.5). Catalysed by argininosuccinate synthase: ASS1 (128338970).
4) N-(L-Arginino)succinate => L-Arginine + Fumarate. N-(L-Arginino)succinate <=> Fumarate + L-Arginine (R01086, EC 4.3.2.1). Catalysed by argininosuccinate lyase: 128336048, 128336251.
5) L-Arginine => L-Ornithine + Urea. L-Arginine + H2O <=> L-Ornithine + Urea (R00551, EC 3.5.3.1). Catalysed by arginase: ARG2 (128335747).

Pentose phosphate pathway, non-oxidative phase, fructose-6P => ribose-5P (module M00007, complete in this genome):
1) D-Fructose 6-phosphate + D-Glyceraldehyde 3-phosphate <=> D-Erythrose 4-phosphate + D-Xylulose 5-phosphate (R01067, EC 2.2.1.1). Catalysed by transketolase: TKTL1 (128342965), TKT (128344360).
2) D-Erythrose 4-phosphate + D-Fructose 6-phosphate <=> Sedoheptulose 7-phosphate + D-Glyceraldehyde 3-phosphate. Sedoheptulose 7-phosphate + D-Glyceraldehyde 3-phosphate <=> D-Erythrose 4-phosphate + D-Fructose 6-phosphate (R08575, EC 2.2.1.2). Catalysed by transaldolase: TALDO1 (128337128).
3) Sedoheptulose 7-phosphate + D-Glyceraldehyde 3-phosphate <=> D-Ribose 5-phosphate + D-Xylulose 5-phosphate (R01641, EC 2.2.1.1). Catalysed by transketolase: TKTL1, TKT.
4) D-Xylulose 5-phosphate <=> D-Ribulose 5-phosphate. D-Ribulose 5-phosphate <=> D-Xylulose 5-phosphate (R01529, EC 5.1.3.1). Catalysed by ribulose-phosphate 3-epimerase: 128339461, 128339527.
5) D-Ribulose 5-phosphate <=> D-Ribose 5-phosphate. D-Ribose 5-phosphate <=> D-Ribulose 5-phosphate (R01056, EC 5.3.1.6). Catalysed by ribose 5-phosphate isomerase A: RPIA (128329387).

Citrate cycle, first carbon oxidation, oxaloacetate => 2-oxoglutarate (module M00010, complete in this genome):
1) Oxaloacetate + Acetyl-CoA => Citrate. Citrate + CoA <=> Acetyl-CoA + H2O + Oxaloacetate (R00351, EC 2.3.3.1). Catalysed by citrate synthase: CS (128346046).
2) Citrate => Isocitrate. Citrate <=> cis-Aconitate + H2O (R01325, EC 4.2.1.3). Catalysed by aconitate hydratase: ACO2 (128326534), ACO1 (128348246). Then: Isocitrate <=> cis-Aconitate + H2O (R01900, EC 4.2.1.3). Catalysed by aconitate hydratase: ACO2, ACO1. Alternatively: Citrate <=> Isocitrate (R01324, EC 4.2.1.3). Catalysed by aconitate hydratase: ACO2, ACO1.
3) Isocitrate => 2-Oxoglutarate. Isocitrate + NADP+ <=> Oxalosuccinate + NADPH + H+ (R01899, EC 1.1.1.42). Catalysed by isocitrate dehydrogenase: IDH2 (128334899), IDH1 (128339234). Then: Oxalosuccinate <=> 2-Oxoglutarate + CO2 (R00268, EC 1.1.1.42). Catalysed by isocitrate dehydrogenase: IDH2, IDH1. Alternatively: Isocitrate + NADP+ <=> 2-Oxoglutarate + CO2 + NADPH + H+ (R00267, EC 1.1.1.42). Catalysed by isocitrate dehydrogenase: IDH2, IDH1. Alternatively: Isocitrate + NAD+ <=> 2-Oxoglutarate + CO2 + NADH + H+ (R00709, EC 1.1.1.41). Catalysed by isocitrate dehydrogenase (NAD+): IDH3B (128326859), IDH3A (128335011), IDH3G (128346723).

Serine biosynthesis, glycerate-3P => serine (module M00020, complete in this genome):
1) 3-Phospho-D-glycerate <=> 3-Phosphonooxypyruvate. 3-Phospho-D-glycerate + NAD+ <=> 3-Phosphonooxypyruvate + NADH + H+ (R01513, EC 1.1.1.95). Catalysed by D-3-phosphoglycerate dehydrogenase / 2-oxoglutarate reductase: PHGDH (128323960).
2) 3-Phosphonooxypyruvate <=> O-Phospho-L-serine. O-Phospho-L-serine + 2-Oxoglutarate <=> 3-Phosphonooxypyruvate + L-Glutamate (R04173, EC 2.6.1.52). Catalysed by phosphoserine aminotransferase: PSAT1 (128346321).
3) O-Phospho-L-serine => L-Serine. O-Phospho-L-serine + H2O <=> L-Serine + Orthophosphate (R00582, EC 3.1.3.3). Catalysed by phosphoserine phosphatase: PSPH (128336190).

Proline biosynthesis, glutamate => proline (module M00015, complete in this genome):
1) L-Glutamate => L-Glutamyl 5-phosphate. ATP + L-Glutamate <=> ADP + L-Glutamyl 5-phosphate (R00239, EC 2.7.2.11). Catalysed by delta-1-pyrroline-5-carboxylate synthetase: ALDH18A1 (128349423).
2) L-Glutamyl 5-phosphate => L-Glutamate 5-semialdehyde. L-Glutamate 5-semialdehyde + Orthophosphate + NADP+ <=> L-Glutamyl 5-phosphate + NADPH + H+ (R03313, EC 1.2.1.41). Catalysed by delta-1-pyrroline-5-carboxylate synthetase: ALDH18A1.
3) L-Glutamate 5-semialdehyde => (S)-1-Pyrroline-5-carboxylate. L-Glutamate 5-semialdehyde <=> (S)-1-Pyrroline-5-carboxylate + H2O (R03314). Non-enzymatic.
4) (S)-1-Pyrroline-5-carboxylate => L-Proline. L-Proline + NADP+ <=> (S)-1-Pyrroline-5-carboxylate + NADPH + H+ (R01251, EC 1.5.1.2). Catalysed by pyrroline-5-carboxylate reductase: PYCR3 (128323076), PYCR1 (128344421).

Cysteine biosynthesis, homocysteine + serine => cysteine (module M00338, complete in this genome):
1) L-Serine + L-Homocysteine => L-Cystathionine. L-Serine + L-Homocysteine <=> L-Cystathionine + H2O (R01290, EC 4.2.1.22). Catalysed by cystathionine beta-synthase: 128350720, 128351005.
2) L-Cystathionine => L-Cysteine. L-Cystathionine + H2O <=> L-Cysteine + Ammonia + 2-Oxobutanoate (R01001, EC 4.4.1.1). Catalysed by cystathionine gamma-lyase: CTH (128323084).

Further reactions:
* 3-Methyl-2-oxobutanoic acid <=> L-Valine. L-Valine + 2-Oxoglutarate <=> 3-Methyl-2-oxobutanoic acid + L-Glutamate (R01214, EC 2.6.1.42). Catalysed by branched-chain amino acid aminotransferase: BCAT1 (128327525), 128329906.
* (S)-3-Methyl-2-oxopentanoic acid <=> L-Isoleucine. L-Isoleucine + 2-Oxoglutarate <=> (S)-3-Methyl-2-oxopentanoic acid + L-Glutamate (R02199, EC 2.6.1.42). Catalysed by branched-chain amino acid aminotransferase: BCAT1, 128329906.
* L-Homocysteine => L-Methionine. 5-Methyltetrahydrofolate + L-Homocysteine <=> Tetrahydrofolate + L-Methionine (R00946, EC 2.1.1.13). Catalysed by 5-methyltetrahydrofolate--homocysteine methyltransferase: MTR (128346652).
* L-Threonine => 2-Oxobutanoate. L-Threonine <=> 2-Oxobutanoate + Ammonia (R00996, EC 4.3.1.19). Catalysed by threonine dehydratase: 128352294; L-serine/L-threonine ammonia-lyase: 128337804, SDSL (128338219).
* L-Methionine => S-Adenosyl-L-methionine. Orthophosphate + Diphosphate + S-Adenosyl-L-methionine <=> ATP + L-Methionine + H2O (R00177, EC 2.5.1.6). Catalysed by S-adenosylmethionine synthetase: 128333902, 128344943, MAT2B (128345348), MAT1A (128350778).
* N-Acetylornithine => L-Ornithine. N-Acetylornithine + H2O <=> Acetate + L-Ornithine (R00669, EC 3.5.1.14). Catalysed by aminoacylase: ACY1 (128346941).
* D-Fructose 6-phosphate <=> D-Fructose 1,6-bisphosphate. ATP + D-Fructose 6-phosphate <=> ADP + D-Fructose 1,6-bisphosphate (R00756, EC 2.7.1.11). Catalysed by 6-phosphofructokinase 1: PFKP (128329527), PFKM (128342987), PFKL (128350866).
* D-Fructose 1,6-bisphosphate <=> D-Glyceraldehyde 3-phosphate. D-Fructose 1,6-bisphosphate <=> Glycerone phosphate + D-Glyceraldehyde 3-phosphate (R01068, EC 4.1.2.13). Catalysed by fructose-bisphosphate aldolase, class I: ALDOA (128329182), ALDOC (128336091), ALDOB (128345567).
* Phenylpyruvate => L-Phenylalanine. L-Phenylalanine + 2-Oxoglutarate <=> Phenylpyruvate + L-Glutamate (R00694, EC 2.6.1.1). Catalysed by aspartate aminotransferase, cytoplasmic: GOT1L1 (128333512), GOT1 (128351767); aspartate aminotransferase, mitochondrial: GOT2 (128334423).
* 3-(4-Hydroxyphenyl)pyruvate => L-Tyrosine. L-Tyrosine + 2-Oxoglutarate <=> 3-(4-Hydroxyphenyl)pyruvate + L-Glutamate (R00734, EC 2.6.1.1). Catalysed by aspartate aminotransferase, cytoplasmic: GOT1L1, GOT1; aspartate aminotransferase, mitochondrial: GOT2.
* D-Ribose 5-phosphate => 5-Phospho-alpha-D-ribose 1-diphosphate. ATP + D-Ribose 5-phosphate <=> AMP + 5-Phospho-alpha-D-ribose 1-diphosphate (R01049, EC 2.7.6.1). Catalysed by ribose-phosphate pyrophosphokinase: PRPS1 (128335464), PRPS2 (128352113).
* Pyruvate => Oxaloacetate. ATP + Pyruvate + HCO3- <=> ADP + Orthophosphate + Oxaloacetate (R00344, EC 6.4.1.1). Catalysed by pyruvate carboxylase: PC (128337056).
* L-Aspartate <=> Oxaloacetate. L-Aspartate + 2-Oxoglutarate <=> Oxaloacetate + L-Glutamate (R00355, EC 2.6.1.1). Catalysed by aspartate aminotransferase, cytoplasmic: GOT1L1, GOT1; aspartate aminotransferase, mitochondrial: GOT2.
* L-Aspartate => L-Asparagine. ATP + L-Aspartate + L-Glutamine + H2O <=> AMP + Diphosphate + L-Asparagine + L-Glutamate (R00578, EC 6.3.5.4). Catalysed by asparagine synthase (glutamine-hydrolysing): ASNS (128332119).
* L-Glutamate => L-Glutamine. ATP + L-Glutamate + Ammonia <=> ADP + Orthophosphate + L-Glutamine (R00253, EC 6.3.1.2). Catalysed by glutamine synthetase: GLUL (128325190), 128338759.
* L-Threonine <=> Glycine. L-Threonine <=> Glycine + Acetaldehyde (R00751, EC 4.1.2.48). Catalysed by threonine aldolase: 128348149.
* Glycine <=> L-Serine. 5,10-Methylenetetrahydrofolate + Glycine + H2O <=> Tetrahydrofolate + L-Serine (R00945, EC 2.1.2.1). Catalysed by glycine hydroxymethyltransferase: SHMT1 (128336490), SHMT2 (128348026).
* L-Serine => Pyruvate. L-Serine <=> Pyruvate + Ammonia (R00220, EC 4.3.1.17, 4.3.1.19). Catalysed by threonine dehydratase: 128352294; L-serine/L-threonine ammonia-lyase: 128337804, SDSL.
* 2-Oxoglutarate <=> L-Glutamate. L-Alanine + 2-Oxoglutarate <=> Pyruvate + L-Glutamate (R00258, EC 2.6.1.2). Catalysed by alanine transaminase: GPT (128324716), GPT2 (128334518).
* (S)-1-Pyrroline-5-carboxylate => L-Proline. L-Proline + NAD+ <=> (S)-1-Pyrroline-5-carboxylate + NADH + H+ (R01248, EC 1.5.1.2). Catalysed by pyrroline-5-carboxylate reductase: PYCR3, PYCR1.
* L-Phenylalanine => L-Tyrosine. Tetrahydrobiopterin + L-Phenylalanine + Oxygen <=> Dihydrobiopterin + L-Tyrosine + H2O (R01795, EC 1.14.16.1). Catalysed by phenylalanine-4-hydroxylase: PAH (128327774).
* L-Leucine <=> 4-Methyl-2-oxopentanoate. L-Leucine + 2-Oxoglutarate <=> 4-Methyl-2-oxopentanoate + L-Glutamate (R01090, EC 2.6.1.42). Catalysed by branched-chain amino acid aminotransferase: BCAT1, 128329906.

Modules complete in this genome:
* Serine biosynthesis, glycerate-3P => serine (M00020)
* Urea cycle (M00029)
* Cysteine biosynthesis, homocysteine + serine => cysteine (M00338)
* Citrate cycle, first carbon oxidation, oxaloacetate => 2-oxoglutarate (M00010)
* Glycolysis, core module involving three-carbon compounds (M00002)
* PRPP biosynthesis, ribose-5P => PRPP (M00005)
* Pentose phosphate pathway, non-oxidative phase, fructose-6P => ribose-5P (M00007)
* Proline biosynthesis, glutamate => proline (M00015)
* Arginine biosynthesis, ornithine => arginine (M00844)
